One subsystem of Path2Models BMID000000140811, a genome-scale metabolic model of Ehrlichia ruminantium (strain Welgevonden): 3 reactions and 4 genes.
The model assigns no subsystems; reactions are grouped by the KEGG pathway of their KEGG reaction, so a group may be only a fragment of its pathway. Arrows are two-way because the pipeline did not curate directions.

1. L-Glutamine amidohydrolase, EC 1.4.1.13, 1.4.7.1, 3.5.1.2, 3.5.1.38, 4.3.3.6, 6.3.5.4, 6.3.5.5
   H2O + L-glutamine zwitterion <-> NH4(+) + L-glutamate  (intracellular)
   Genes: glnA or ERUM_RS00805

2. L-glutamate:NAD+ oxidoreductase (deaminating), EC 1.4.1.2, 1.4.1.3, 1.4.1.4
   H2O + NAD(+) + L-glutamate <-> H(+) + NADH(2-) + NH4(+) + 2-oxoglutarate  (intracellular)
   Genes: ERUM_RS01760 or ERUM_RS01900

3. L-Glutamate:NADP+ oxidoreductase (deaminating), EC 1.4.1.13, 1.4.1.2, 1.4.1.3, 1.4.1.4
   H2O + NADP(+) + L-glutamate <-> H(+) + NH4(+) + 2-oxoglutarate + NADPH  (intracellular)
   Genes: ERUM_RS01760 or ERUM_RS01900

Subsystem: D-Glutamine and D-glutamate metabolism